One subsystem of P_copri_DSM18205 (cumbof/muODE), a genome-scale metabolic model of an organism or community that the file does not name: 9 reactions and 4 genes.

reaction | equation | compartment | EC | gene rule | PMID
4-hydroxybenzaldehyde:NAD+ oxidoreductase | H2O + NAD + p-Hydroxybenzaldehyde <-> 2 H+ + NADH + 4-Hydroxybenzoate | cytosol | 1.2.1.28 | NZ_GG662014_1_295 | -
Benzaldehyde:NAD+ oxidoreductase | H2O + NAD + Benzaldehyde <-> 2 H+ + NADH + Benzoate | cytosol | 1.2.1.28 | NZ_GG662014_1_735 | -
Phenylethylalcohol:NAD+ oxidoreductase | NAD + 2-phenylethanol <-> H+ + NADH + alpha-Tolualdehyde | cytosol | 1.1.1.1 | NZ_GG662007_1_281 or NZ_GG662014_1_427 | -
4-Hydroxyphenylethanol:NAD+ oxidoreductase | NAD + Tyrosol <-> H+ + NADH + 4-Hydroxyphenylacetaldehyde | cytosol | 1.1.1.1 | NZ_GG662007_1_281 or NZ_GG662014_1_427 | -
p-Methylbenzaldehyde:NADP+ oxidoreductase | H2O + NADP + p-Tolualdehyde <-> 2 H+ + NADPH + Toluate | cytosol | 1.2.1.7 | NZ_GG662014_1_735 | -
rxn03934 | H2O + NADP + o-Tolualdehyde <-> 2 H+ + NADPH + o-Toluate | cytosol | 1.2.1.7 | NZ_GG662014_1_735 | -
rxn03935 | H2O + NADP + m-Tolualdehyde <-> 2 H+ + NADPH + m-toluate | cytosol | 1.2.1.7 | NZ_GG662014_1_735 | -
Benzaldehyde dehydrogenase | H2O + NAD + m-Tolualdehyde <-> 2 H+ + NADH + m-toluate | cytosol | 1.2.1.7 | NZ_GG662014_1_735 | -
3-hydroxybenzaldehyde:NAD+ oxidoreductase | H2O + NAD + 3-Hydroxybenzaldehyde <-> 2 H+ + NADH + 3-Hydroxybenzoate | cytosol | 1.2.1.28 | NZ_GG662014_1_295 | -

Genes: NZ_GG662014_1_295, NZ_GG662014_1_735, NZ_GG662007_1_281, NZ_GG662014_1_427

Subsystem: 1,3-dimethylbenzene degradation to 3-methylbenzoate